One subsystem of AGORA2 Escherichia coli 2875150, a genome-scale metabolic model of Escherichia coli 2875150, version 2.01: 1160 reactions (part 3 of 6).

reaction | equation | compartment | EC | gene rule | PMID
crotonobetaine diffusion extracellular to periplasm | crotonobetaine [extracellular space] ⇌ crotonobetaine [periplasm] | several | - | - | -
Crotonobetaine transport, periplasmatic | crotonobetaine [cytosol] → crotonobetaine [periplasm] | several | - | - | -
Cu2+ diffusion extracellular to periplasm | Cu2+ [extracellular space] ⇌ Cu2+ [periplasm] | several | - | - | -
Copper transport via ABC system, periplasmatic | ATP [cytosol] + Cu2+ [periplasm] + H2O [cytosol] → ADP [cytosol] + Cu2+ [cytosol] + H+ [cytosol] + phosphate [cytosol] | several | - | - | -
Copper export via ATPase, periplasmatic | ATP [cytosol] + Cu2+ [cytosol] + H2O [cytosol] → ADP [cytosol] + Cu2+ [periplasm] + H+ [cytosol] + phosphate [cytosol] | several | - | - | -
cerivastatin-M1-glucuronide diffusion extracellular to periplasm | cerivastatin-M1-glucuronide [extracellular space] ⇌ cerivastatin-M1-glucuronide [periplasm] | several | - | - | -
Glucuronate transport in via proton symport cerivastatin-M1-glucuronide, periplasmatic | cerivastatin-M1-glucuronide [periplasm] + H+ [periplasm] → cerivastatin-M1-glucuronide [cytosol] + H+ [cytosol] | several | - | - | -
cerivastatin-M23-glucuronide diffusion extracellular to periplasm | cerivastatin-M23-glucuronide [extracellular space] ⇌ cerivastatin-M23-glucuronide [periplasm] | several | - | - | -
Glucuronate transport in via proton symport cerivastatin-M23-glucuronide, periplasmatic | cerivastatin-M23-glucuronide [periplasm] + H+ [periplasm] → cerivastatin-M23-glucuronide [cytosol] + H+ [cytosol] | several | - | - | -
Cyanate diffusion extracellular to periplasm | Cyanate [extracellular space] ⇌ Cyanate [periplasm] | several | - | - | -
Cyanate transport via proton symport, periplasmatic | Cyanate [periplasm] + H+ [periplasm] → Cyanate [cytosol] + H+ [cytosol] | several | - | - | -
Cytidine diffusion extracellular to periplasm | Cytidine [extracellular space] ⇌ Cytidine [periplasm] | several | - | - | -
cytidine transport in via proton symport, periplasmatic | Cytidine [periplasm] + H+ [periplasm] → Cytidine [cytosol] + H+ [cytosol] | several | - | - | -
Cytidine Transport in via Sodium Symport, periplasmatic | Cytidine [periplasm] + Sodium [periplasm] → Cytidine [cytosol] + Sodium [cytosol] | several | - | - | -
Clonazepam diffusion extracellular to periplasm | Clonazepam [extracellular space] ⇌ Clonazepam [periplasm] | several | - | - | -
Deaminated Amiodarone Glucuronide (M14) diffusion extracellular to periplasm | Deaminated Amiodarone Glucuronide (M14) [extracellular space] ⇌ Deaminated Amiodarone Glucuronide (M14) [periplasm] | several | - | - | -
Glucuronate transport in via proton symport Deaminated Amiodarone Glucuronide (M14), periplasmatic | Deaminated Amiodarone Glucuronide (M14) [periplasm] + H+ [periplasm] → Deaminated Amiodarone Glucuronide (M14) [cytosol] + H+ [cytosol] | several | - | - | -
beta-glucuronidase reaction product export Deaminated Amiodarone (M5), periplasmatic | Deaminated Amiodarone (M5) [cytosol] → Deaminated Amiodarone (M5) [periplasm] | several | - | - | -
Deaminated Amiodarone (M5) diffusion extracellular to periplasm | Deaminated Amiodarone (M5) [extracellular space] ⇌ Deaminated Amiodarone (M5) [periplasm] | several | - | - | -
2-deoxyadenosine diffusion extracellular to periplasm | 2-deoxyadenosine [extracellular space] ⇌ 2-deoxyadenosine [periplasm] | several | - | - | -
deoxyadenosine transport in via proton symport reversible, periplasmatic | 2-deoxyadenosine [periplasm] + H+ [periplasm] ⇌ 2-deoxyadenosine [cytosol] + H+ [cytosol] | several | - | - | -
Diclofenac Acyl Glucuronide diffusion extracellular to periplasm | Diclofenac Acyl Glucuronide [extracellular space] ⇌ Diclofenac Acyl Glucuronide [periplasm] | several | - | - | -
Glucuronate transport in via proton symport Diclofenac Acyl Glucuronide, periplasmatic | Diclofenac Acyl Glucuronide [periplasm] + H+ [periplasm] → Diclofenac Acyl Glucuronide [cytosol] + H+ [cytosol] | several | - | - | -
beta-glucuronidase reaction product export Diclofenac, periplasmatic | Diclofenac [cytosol] → Diclofenac [periplasm] | several | - | - | -
Diclofenac diffusion extracellular to periplasm | Diclofenac [extracellular space] ⇌ Diclofenac [periplasm] | several | - | - | -
deoxycholic acid diffusion extracellular to periplasm | deoxycholic acid [extracellular space] ⇌ deoxycholic acid [periplasm] | several | - | - | -
Deoxycytidine diffusion extracellular to periplasm | Deoxycytidine [extracellular space] ⇌ Deoxycytidine [periplasm] | several | - | - | -
deoxycytidine transport in via proton symport reversible, periplasmatic | Deoxycytidine [periplasm] + H+ [periplasm] ⇌ Deoxycytidine [cytosol] + H+ [cytosol] | several | - | - | -
Di-N-Desethylamiodarone Glucuronide Conjugate (DDEA_Glc)  diffusion extracellular to periplasm | Di-N-Desethylamiodarone Glucuronide Conjugate (DDEA_Glc) [extracellular space] ⇌ Di-N-Desethylamiodarone Glucuronide Conjugate (DDEA_Glc) [periplasm] | several | - | - | -
Glucuronate transport in via proton symport Di-N-Desethylamiodarone Glucuronide Conjugate (DDEA_Glc), periplasmatic | Di-N-Desethylamiodarone Glucuronide Conjugate (DDEA_Glc) [periplasm] + H+ [periplasm] → Di-N-Desethylamiodarone Glucuronide Conjugate (DDEA_Glc) [cytosol] + H+ [cytosol] | several | - | - | -
beta-glucuronidase reaction product export Di-N-Desethylamiodarone (DDEA), periplasmatic | Di-N-Desethylamiodarone (DDEA) [cytosol] → Di-N-Desethylamiodarone (DDEA) [periplasm] | several | - | - | -
Di-N-Desethylamiodarone (DDEA)  diffusion extracellular to periplasm | Di-N-Desethylamiodarone (DDEA) [extracellular space] ⇌ Di-N-Desethylamiodarone (DDEA) [periplasm] | several | - | - | -
Desmethylastemozole Glucuronide diffusion extracellular to periplasm | Desmethylastemozole Glucuronide [extracellular space] ⇌ Desmethylastemozole Glucuronide [periplasm] | several | - | - | -
Glucuronate transport in via proton symport Desmethylastemozole Glucuronide, periplasmatic | Desmethylastemozole Glucuronide [periplasm] + H+ [periplasm] → Desmethylastemozole Glucuronide [cytosol] + H+ [cytosol] | several | - | - | -
beta-glucuronidase reaction product export Desmethylastemizole, periplasmatic | Desmethylastemizole [cytosol] → Desmethylastemizole [periplasm] | several | - | - | -
Desmethylastemizole diffusion extracellular to periplasm | Desmethylastemizole [extracellular space] ⇌ Desmethylastemizole [periplasm] | several | - | - | -
Gemcitabine diffusion extracellular to periplasm | Gemcitabine [extracellular space] ⇌ Gemcitabine [periplasm] | several | - | - | -
Cytidine Deaminase (Gemcitabine), periplasmatic | Gemcitabine + H2O + H+ → 2,2-Difluorodeoxyuridine + Ammonium | periplasm | - | - | -
2,2-Difluorodeoxyuridine diffusion extracellular to periplasm | 2,2-Difluorodeoxyuridine [extracellular space] ⇌ 2,2-Difluorodeoxyuridine [periplasm] | several | - | - | -
glycochenodeoxycholate diffusion extracellular to periplasm | glycochenodeoxycholate [extracellular space] ⇌ glycochenodeoxycholate [periplasm] | several | - | - | -
Deoxyguanosine diffusion extracellular to periplasm | Deoxyguanosine [extracellular space] ⇌ Deoxyguanosine [periplasm] | several | - | - | -
deoxyguanosine transport in via proton symport, periplasmatic | Deoxyguanosine [periplasm] + H+ [periplasm] → Deoxyguanosine [cytosol] + H+ [cytosol] | several | - | - | -
2,3-dihydroxicinnamic acid diffusion extracellular to periplasm | 2,3-dihydroxicinnamic acid [extracellular space] ⇌ 2,3-dihydroxicinnamic acid [periplasm] | several | - | - | -
2,3-dihydroxicinnamic acid transport in via proton symport reversible, periplasmatic | 2,3-dihydroxicinnamic acid [periplasm] + H+ [periplasm] ⇌ 2,3-dihydroxicinnamic acid [cytosol] + H+ [cytosol] | several | - | - | -
3-(2,3-Dihydroxyphenyl)propanoate diffusion extracellular to periplasm | 3-(2,3-Dihydroxyphenyl)propanoate [extracellular space] ⇌ 3-(2,3-Dihydroxyphenyl)propanoate [periplasm] | several | - | - | -
3-(2,3-Dihydroxyphenyl)propanoate transport in via proton symport reversible, periplasmatic | 3-(2,3-Dihydroxyphenyl)propanoate [periplasm] + H+ [periplasm] ⇌ 3-(2,3-Dihydroxyphenyl)propanoate [cytosol] + H+ [cytosol] | several | - | - | -
Digoxin 16-Glucuronide diffusion extracellular to periplasm | Digoxin 16-Glucuronide [extracellular space] ⇌ Digoxin 16-Glucuronide [periplasm] | several | - | - | -
Glucuronate transport in via proton symport Digoxin 16-Glucuronide, periplasmatic | Digoxin 16-Glucuronide [periplasm] + H+ [periplasm] → Digoxin 16-Glucuronide [cytosol] + H+ [cytosol] | several | - | - | -
beta-glucuronidase reaction product export Digoxin, periplasmatic | Digoxin [cytosol] → Digoxin [periplasm] | several | - | - | -
Digoxin diffusion extracellular to periplasm | Digoxin [extracellular space] ⇌ Digoxin [periplasm] | several | - | - | -
Deoxyinosine diffusion extracellular to periplasm | Deoxyinosine [extracellular space] ⇌ Deoxyinosine [periplasm] | several | - | - | -
deoxyinosine transport in via proton symport, periplasmatic | Deoxyinosine [periplasm] + H+ [periplasm] → Deoxyinosine [cytosol] + H+ [cytosol] | several | - | - | -
Deleobuvir Glucuronide diffusion extracellular to periplasm | Deleobuvir Glucuronide [extracellular space] ⇌ Deleobuvir Glucuronide [periplasm] | several | - | - | -
Glucuronate transport in via proton symport Deleobuvir Glucuronide, periplasmatic | Deleobuvir Glucuronide [periplasm] + H+ [periplasm] → Deleobuvir Glucuronide [cytosol] + H+ [cytosol] | several | - | - | -
beta-glucuronidase reaction product export Deleobuvir, periplasmatic | Deleobuvir [cytosol] → Deleobuvir [periplasm] | several | - | - | -
Deleobuvir diffusion extracellular to periplasm | Deleobuvir [extracellular space] ⇌ Deleobuvir [periplasm] | several | - | - | -
Dimethylamine diffusion extracellular to periplasm | Dimethylamine [extracellular space] ⇌ Dimethylamine [periplasm] | several | - | - | -
Dimethylamine transport via proton symport, reversible, periplasmatic | Dimethylamine [periplasm] + H+ [periplasm] ⇌ Dimethylamine [cytosol] + H+ [cytosol] | several | - | - | -
Dimethyl sulfoxide diffusion extracellular to periplasm | Dimethyl sulfoxide [extracellular space] ⇌ Dimethyl sulfoxide [periplasm] | several | - | - | -
Dimethyl sulfide diffusion extracellular to periplasm | Dimethyl sulfide [extracellular space] ⇌ Dimethyl sulfide [periplasm] | several | - | - | -
beta-glucuronidase reaction product export 5-O-Desmethyl Donepezil, periplasmatic | 5-O-Desmethyl Donepezil [cytosol] → 5-O-Desmethyl Donepezil [periplasm] | several | - | - | -
5-O-Desmethyl Donepezil diffusion extracellular to periplasm | 5-O-Desmethyl Donepezil [extracellular space] ⇌ 5-O-Desmethyl Donepezil [periplasm] | several | - | - | -
beta-glucuronidase reaction product export 6-O-Desmethyldonepezil, periplasmatic | 6-O-Desmethyldonepezil [cytosol] → 6-O-Desmethyldonepezil [periplasm] | several | - | - | -
6-O-Desmethyldonepezil diffusion extracellular to periplasm | 6-O-Desmethyldonepezil [extracellular space] ⇌ 6-O-Desmethyldonepezil [periplasm] | several | - | - | -
Donepezil Metabolite M11 diffusion extracellular to periplasm | Donepezil Metabolite M11 [extracellular space] ⇌ Donepezil Metabolite M11 [periplasm] | several | - | - | -
Glucuronate transport in via proton symport Donepezil Metabolite M11, periplasmatic | Donepezil Metabolite M11 [periplasm] + H+ [periplasm] → Donepezil Metabolite M11 [cytosol] + H+ [cytosol] | several | - | - | -
Donepezil Metabolite M12 diffusion extracellular to periplasm | Donepezil Metabolite M12 [extracellular space] ⇌ Donepezil Metabolite M12 [periplasm] | several | - | - | -
Glucuronate transport in via proton symport Donepezil Metabolite M12, periplasmatic | Donepezil Metabolite M12 [periplasm] + H+ [periplasm] → Donepezil Metabolite M12 [cytosol] + H+ [cytosol] | several | - | - | -
Donepezil Metabolite M13 diffusion extracellular to periplasm | Donepezil Metabolite M13 [extracellular space] ⇌ Donepezil Metabolite M13 [periplasm] | several | - | - | -
Glucuronate transport in via proton symport Donepezil Metabolite M13, periplasmatic | Donepezil Metabolite M13 [periplasm] + H+ [periplasm] → Donepezil Metabolite M13 [cytosol] + H+ [cytosol] | several | - | - | -
Donepezil Metabolite M14 diffusion extracellular to periplasm | Donepezil Metabolite M14 [extracellular space] ⇌ Donepezil Metabolite M14 [periplasm] | several | - | - | -
Glucuronate transport in via proton symport Donepezil Metabolite M14, periplasmatic | Donepezil Metabolite M14 [periplasm] + H+ [periplasm] → Donepezil Metabolite M14 [cytosol] + H+ [cytosol] | several | - | - | -
beta-glucuronidase reaction product export Donepezil Metabolite M9, periplasmatic | Donepezil Metabolite M9 [cytosol] → Donepezil Metabolite M9 [periplasm] | several | - | - | -
Donepezil Metabolite M9 diffusion extracellular to periplasm | Donepezil Metabolite M9 [extracellular space] ⇌ Donepezil Metabolite M9 [periplasm] | several | - | - | -
Etravarine Dihydroxylated Glucuronide diffusion extracellular to periplasm | Etravarine Dihydroxylated Glucuronide [extracellular space] ⇌ Etravarine Dihydroxylated Glucuronide [periplasm] | several | - | - | -
Glucuronate transport in via proton symport Etravarine Dihydroxylated Glucuronide, periplasmatic | Etravarine Dihydroxylated Glucuronide [periplasm] + H+ [periplasm] → Etravarine Dihydroxylated Glucuronide [cytosol] + H+ [cytosol] | several | - | - | -
beta-glucuronidase reaction product export Etravarine Dihydroxylated (M4  M5  M6), periplasmatic | Etravarine Dihydroxylated (M4, M5, M6) [cytosol] → Etravarine Dihydroxylated (M4, M5, M6) [periplasm] | several | - | - | -
Etravarine Dihydroxylated (M4, M5, M6) diffusion extracellular to periplasm | Etravarine Dihydroxylated (M4, M5, M6) [extracellular space] ⇌ Etravarine Dihydroxylated (M4, M5, M6) [periplasm] | several | - | - | -
Dihydroxyvoriconazole Glucuronide diffusion extracellular to periplasm | Dihydroxyvoriconazole Glucuronide [extracellular space] ⇌ Dihydroxyvoriconazole Glucuronide [periplasm] | several | - | - | -
Glucuronate transport in via proton symport Dihydroxyvoriconazole Glucuronide, periplasmatic | Dihydroxyvoriconazole Glucuronide [periplasm] + H+ [periplasm] → Dihydroxyvoriconazole Glucuronide [cytosol] + H+ [cytosol] | several | - | - | -
beta-glucuronidase reaction product export Dihydroxyvoriconazole, periplasmatic | Dihydroxyvoriconazole [cytosol] → Dihydroxyvoriconazole [periplasm] | several | - | - | -
Dihydroxyvoriconazole diffusion extracellular to periplasm | Dihydroxyvoriconazole [extracellular space] ⇌ Dihydroxyvoriconazole [periplasm] | several | - | - | -
2-deoxy-D-ribose diffusion extracellular to periplasm | 2-deoxy-D-ribose [extracellular space] ⇌ 2-deoxy-D-ribose [periplasm] | several | - | - | -
Deoxyribose transport via ABC system, periplasmatic | ATP [cytosol] + 2-deoxy-D-ribose [periplasm] + H2O [cytosol] → ADP [cytosol] + 2-deoxy-D-ribose [cytosol] + H+ [cytosol] + phosphate [cytosol] | several | - | - | -
Deoxyuridine diffusion extracellular to periplasm | Deoxyuridine [extracellular space] ⇌ Deoxyuridine [periplasm] | several | - | - | -
deoxyuridine transport in via proton symport, periplasmatic | Deoxyuridine [periplasm] + H+ [periplasm] → Deoxyuridine [cytosol] + H+ [cytosol] | several | - | - | -
Dextrorphan O-Glucuronide diffusion extracellular to periplasm | Dextrorphan O-Glucuronide [extracellular space] ⇌ Dextrorphan O-Glucuronide [periplasm] | several | - | - | -
Glucuronate transport in via proton symport Dextrorphan O-Glucuronide, periplasmatic | Dextrorphan O-Glucuronide [periplasm] + H+ [periplasm] → Dextrorphan O-Glucuronide [cytosol] + H+ [cytosol] | several | - | - | -
beta-glucuronidase reaction product export Dextrorphan, periplasmatic | Dextrorphan [cytosol] → Dextrorphan [periplasm] | several | - | - | -
Dextrorphan diffusion extracellular to periplasm | Dextrorphan [extracellular space] ⇌ Dextrorphan [periplasm] | several | - | - | -
Efavirenz Glucuronide diffusion extracellular to periplasm | Efavirenz Glucuronide [extracellular space] ⇌ Efavirenz Glucuronide [periplasm] | several | - | - | -
Glucuronate transport in via proton symport Efavirenz Glucuronide, periplasmatic | Efavirenz Glucuronide [periplasm] + H+ [periplasm] → Efavirenz Glucuronide [cytosol] + H+ [cytosol] | several | - | - | -
beta-glucuronidase reaction product export Efavirenz, periplasmatic | Efavirenz [cytosol] → Efavirenz [periplasm] | several | - | - | -
Efavirenz diffusion extracellular to periplasm | Efavirenz [extracellular space] ⇌ Efavirenz [periplasm] | several | - | - | -
Eltrombopag Glucuronide (M2) diffusion extracellular to periplasm | Eltrombopag Glucuronide (M2) [extracellular space] ⇌ Eltrombopag Glucuronide (M2) [periplasm] | several | - | - | -
Glucuronate transport in via proton symport Eltrombopag Glucuronide (M2), periplasmatic | Eltrombopag Glucuronide (M2) [periplasm] + H+ [periplasm] → Eltrombopag Glucuronide (M2) [cytosol] + H+ [cytosol] | several | - | - | -
Eltrombopag M3 (Glucuronide Conjugate) diffusion extracellular to periplasm | Eltrombopag M3 (Glucuronide Conjugate) [extracellular space] ⇌ Eltrombopag M3 (Glucuronide Conjugate) [periplasm] | several | - | - | -
Glucuronate transport in via proton symport Eltrombopag M3 (Glucuronide Conjugate), periplasmatic | Eltrombopag M3 (Glucuronide Conjugate) [periplasm] + H+ [periplasm] → Eltrombopag M3 (Glucuronide Conjugate) [cytosol] + H+ [cytosol] | several | - | - | -
Eltrombopag M4 (Glucuronide Conjugate) diffusion extracellular to periplasm | Eltrombopag M4 (Glucuronide Conjugate) [extracellular space] ⇌ Eltrombopag M4 (Glucuronide Conjugate) [periplasm] | several | - | - | -
Glucuronate transport in via proton symport Eltrombopag M4 (Glucuronide Conjugate), periplasmatic | Eltrombopag M4 (Glucuronide Conjugate) [periplasm] + H+ [periplasm] → Eltrombopag M4 (Glucuronide Conjugate) [cytosol] + H+ [cytosol] | several | - | - | -
beta-glucuronidase reaction product export Eltrombopag, periplasmatic | Eltrombopag [cytosol] → Eltrombopag [periplasm] | several | - | - | -
Eltrombopag diffusion extracellular to periplasm | Eltrombopag [extracellular space] ⇌ Eltrombopag [periplasm] | several | - | - | -
17beta-estradiol 3-glucosiduronic acid diffusion extracellular to periplasm | 17beta-estradiol 3-glucosiduronic acid [extracellular space] ⇌ 17beta-estradiol 3-glucosiduronic acid [periplasm] | several | - | - | -
Glucuronate transport in via proton symport estradiol-17-glucuronide, periplasmatic | 17beta-estradiol 3-glucosiduronic acid [periplasm] + H+ [periplasm] → 17beta-estradiol 3-glucosiduronic acid [cytosol] + H+ [cytosol] | several | - | - | -
beta-glucuronidase reaction product export estradiol, periplasmatic | Estradiol c [cytosol] → Estradiol c [periplasm] | several | - | - | -
estradiol diffusion extracellular to periplasm | Estradiol c [extracellular space] ⇌ Estradiol c [periplasm] | several | - | - | -
16-Glucuronide-estriol diffusion extracellular to periplasm | 16-Glucuronide-estriol [extracellular space] ⇌ 16-Glucuronide-estriol [periplasm] | several | - | - | -
Glucuronate transport in via proton symport estriol-16-glucuronide, periplasmatic | 16-Glucuronide-estriol [periplasm] + H+ [periplasm] → 16-Glucuronide-estriol [cytosol] + H+ [cytosol] | several | - | - | -
beta-glucuronidase reaction product export estriol, periplasmatic | Estriol c [cytosol] → Estriol c [periplasm] | several | - | - | -
estriol diffusion extracellular to periplasm | Estriol c [extracellular space] ⇌ Estriol c [periplasm] | several | - | - | -
estrone 3-glucosiduronic acid diffusion extracellular to periplasm | estrone 3-glucosiduronic acid [extracellular space] ⇌ estrone 3-glucosiduronic acid [periplasm] | several | - | - | -
Glucuronate transport in via proton symport Estrone-3-glucuronide, periplasmatic | estrone 3-glucosiduronic acid [periplasm] + H+ [periplasm] → estrone 3-glucosiduronic acid [cytosol] + H+ [cytosol] | several | - | - | -
estrone diffusion extracellular to periplasm | Estrone cytosol [extracellular space] ⇌ Estrone cytosol [periplasm] | several | - | - | -
beta-glucuronidase reaction product export estrone, periplasmatic | Estrone cytosol [cytosol] → Estrone cytosol [periplasm] | several | - | - | -
etha[c] diffusion extracellular to periplasm | Ethanolamine [extracellular space] ⇌ Ethanolamine [periplasm] | several | - | - | -
Ethanolamine transport in via proton symport, periplasmatic | Ethanolamine [periplasm] + H+ [periplasm] → Ethanolamine [cytosol] + H+ [cytosol] | several | - | - | -
ethanesulfonate diffusion extracellular to periplasm | ethanesulfonate [extracellular space] ⇌ ethanesulfonate [periplasm] | several | - | - | -
ethanesulfonate transport via ABC system, periplasmatic | ATP [cytosol] + ethanesulfonate [periplasm] + H2O [cytosol] → ADP [cytosol] + ethanesulfonate [cytosol] + H+ [cytosol] + phosphate [cytosol] | several | - | - | -
ethanol diffusion extracellular to periplasm | Ethanol [extracellular space] ⇌ Ethanol [periplasm] | several | - | - | -
ethanol reversible transport via proton symport, periplasmatic | Ethanol [periplasm] + H+ [periplasm] ⇌ Ethanol [cytosol] + H+ [cytosol] | several | - | - | -
Ezetimibe Glucuronide diffusion extracellular to periplasm | Ezetimibe Glucuronide [extracellular space] ⇌ Ezetimibe Glucuronide [periplasm] | several | - | - | -
Glucuronate transport in via proton symport Ezetimibe Glucuronide, periplasmatic | Ezetimibe Glucuronide [periplasm] + H+ [periplasm] → Ezetimibe Glucuronide [cytosol] + H+ [cytosol] | several | - | - | -
beta-glucuronidase reaction product export Ezetimibe, periplasmatic | Ezetimibe [cytosol] → Ezetimibe [periplasm] | several | - | - | -
Ezetimibe diffusion extracellular to periplasm | Ezetimibe [extracellular space] ⇌ Ezetimibe [periplasm] | several | - | - | -
formaldehyde diffusion extracellular to periplasm | formaldehyde [extracellular space] ⇌ formaldehyde [periplasm] | several | - | - | -
Free Diffusion, periplasmatic | formaldehyde [periplasm] ⇌ formaldehyde [cytosol] | several | - | - | -
5-Fluorocytosine diffusion extracellular to periplasm | 5-Fluorocytosine [extracellular space] ⇌ 5-Fluorocytosine [periplasm] | several | - | - | -
5-fluorocytosine transport via Faciliated Diffusion, periplasmatic | 5-Fluorocytosine [periplasm] ⇌ 5-Fluorocytosine [cytosol] | several | - | - | -
Fe2+ diffusion extracellular to periplasm | Fe2+ [extracellular space] ⇌ Fe2+ [periplasm] | several | - | - | -
iron (II) transport via ABC system, periplasmatic | ATP [cytosol] + Fe2+ [periplasm] + H2O [cytosol] → ADP [cytosol] + Fe2+ [cytosol] + H+ [cytosol] + phosphate [cytosol] | several | - | - | -
Fe3+ diffusion extracellular to periplasm | Fe3+ [extracellular space] ⇌ Fe3+ [periplasm] | several | - | - | -
iron (III) transport via ABC system, periplasmatic | ATP [cytosol] + Fe3+ [periplasm] + H2O [cytosol] → ADP [cytosol] + Fe3+ [cytosol] + H+ [cytosol] + phosphate [cytosol] | several | 3.6.3.30 | - | -
iron III transport, periplasmatic | Fe3+ [periplasm] → Fe3+ [cytosol] | several | - | - | -
Ferrichrome diffusion extracellular to periplasm | Ferrichrome [extracellular space] ⇌ Ferrichrome [periplasm] | several | - | - | -
Ferrichrome transport via ABC module, periplasmatic | ATP [cytosol] + Ferrichrome [periplasm] + H2O [cytosol] → ADP [cytosol] + Ferrichrome [cytosol] + H+ [cytosol] + phosphate [cytosol] | several | 3.6.3.34 | - | -
Folate secretion, periplasmatic | Folate [cytosol] → Folate [periplasm] | several | - | - | -
Folate diffusion extracellular to periplasm | Folate [extracellular space] ⇌ Folate [periplasm] | several | - | - | -
Formate diffusion extracellular to periplasm | Formate [extracellular space] ⇌ Formate [periplasm] | several | - | - | -
formate transport in via proton symport, periplasmatic | Formate [periplasm] + H+ [periplasm] ⇌ Formate [cytosol] + H+ [cytosol] | several | - | - | -
D-Fructuronate diffusion extracellular to periplasm | D-Fructuronate [extracellular space] ⇌ D-Fructuronate [periplasm] | several | - | - | -
D-fructuronate transport via proton symport, reversible, periplasmatic | D-Fructuronate [periplasm] + H+ [periplasm] ⇌ D-Fructuronate [cytosol] + H+ [cytosol] | several | - | - | -
D-Fructose diffusion extracellular to periplasm | D-Fructose [extracellular space] ⇌ D-Fructose [periplasm] | several | - | - | -
D-fructose transport via PEP:Pyr PTS, periplasmatic | D-Fructose [periplasm] + Phosphoenolpyruvate [cytosol] → D-Fructose 1-phosphate [cytosol] + Pyruvate [cytosol] | several | - | - | -
L-Fucose 1-phosphate diffusion extracellular to periplasm | L-Fucose 1-phosphate [extracellular space] ⇌ L-Fucose 1-phosphate [periplasm] | several | - | - | -
Fucose 1-phosphate transport via phosphate antiport, periplasmatic | L-Fucose 1-phosphate [periplasm] + 2 phosphate [cytosol] ⇌ L-Fucose 1-phosphate [cytosol] + 2 phosphate [periplasm] | several | - | - | -
Fumarate diffusion extracellular to periplasm | Fumarate [extracellular space] ⇌ Fumarate [periplasm] | several | - | - | -
Fumarate transport via proton symport (2 H), periplasmatic | Fumarate [periplasm] + 2 H+ [periplasm] → Fumarate [cytosol] + 2 H+ [cytosol] | several | - | - | -
Fumarate transport via diffusion, periplasmatic | Fumarate [cytosol] ⇌ Fumarate [periplasm] | several | - | - | -
fumarate irreversible transport via symport, periplasmatic | Fumarate [periplasm] + H+ [periplasm] → Fumarate [cytosol] + H+ [cytosol] | several | - | - | -
fluvstatin-glucuronide diffusion extracellular to periplasm | fluvstatin-glucuronide [extracellular space] ⇌ fluvstatin-glucuronide [periplasm] | several | - | - | -
Glucuronate transport in via proton symport fluvstatin-glucuronide, periplasmatic | fluvstatin-glucuronide [periplasm] + H+ [periplasm] → fluvstatin-glucuronide [cytosol] + H+ [cytosol] | several | - | - | -
des-isopropyl-dihydro-fluvastatin-tetranor-glucuronide diffusion extracellular to periplasm | des-isopropyl-dihydro-fluvastatin-tetranor-glucuronide [extracellular space] ⇌ des-isopropyl-dihydro-fluvastatin-tetranor-glucuronide [periplasm] | several | - | - | -
Glucuronate transport in via proton symport des-isopropyl-dihydro-fluvastatin-tetranor-glucuronide, periplasmatic | des-isopropyl-dihydro-fluvastatin-tetranor-glucuronide [periplasm] + H+ [periplasm] → des-isopropyl-dihydro-fluvastatin-tetranor-glucuronide [cytosol] + H+ [cytosol] | several | - | - | -
beta-glucuronidase reaction product export des-isopropyl-dihydro-fluvastatin-tetranor, periplasmatic | des-isopropyl-dihydro-fluvastatin-tetranor [cytosol] → des-isopropyl-dihydro-fluvastatin-tetranor [periplasm] | several | - | - | -
des-isopropyl-dihydro-fluvastatin-tetranor diffusion extracellular to periplasm | des-isopropyl-dihydro-fluvastatin-tetranor [extracellular space] ⇌ des-isopropyl-dihydro-fluvastatin-tetranor [periplasm] | several | - | - | -
beta-glucuronidase reaction product export fluvastatin, periplasmatic | fluvastatin [cytosol] → fluvastatin [periplasm] | several | - | - | -
fluvastatin diffusion extracellular to periplasm | fluvastatin [extracellular space] ⇌ fluvastatin [periplasm] | several | - | - | -
D-Glucose 6-phosphate diffusion extracellular to periplasm | D-Glucose 6-phosphate [extracellular space] ⇌ D-Glucose 6-phosphate [periplasm] | several | - | - | -
Glucose-6-phosphate transport via phosphate antiport, periplasmatic | D-Glucose 6-phosphate [periplasm] + 2 phosphate [cytosol] → D-Glucose 6-phosphate [cytosol] + 2 phosphate [periplasm] | several | - | - | -
D-Galactonate diffusion extracellular to periplasm | D-Galactonate [extracellular space] ⇌ D-Galactonate [periplasm] | several | - | - | -
D-galactonate transport via proton symport, reversible, periplasmatic | D-Galactonate [periplasm] + H+ [periplasm] ⇌ D-Galactonate [cytosol] + H+ [cytosol] | several | - | - | -
D-Galactarate diffusion extracellular to periplasm | D-Galactarate [extracellular space] ⇌ D-Galactarate [periplasm] | several | - | - | -
galactarate transport in via proton symport, periplasmatic | D-Galactarate [periplasm] + H+ [periplasm] ⇌ D-Galactarate [cytosol] + H+ [cytosol] | several | - | - | -
galactitol diffusion extracellular to periplasm | galactitol [extracellular space] ⇌ galactitol [periplasm] | several | - | - | -
Galactitol transport via PEP:Pyr PTS, periplasmatic | galactitol [periplasm] + Phosphoenolpyruvate [cytosol] → Galactitol 1-phosphate [cytosol] + Pyruvate [cytosol] | several | - | - | -
galacturonate transport in via proton symport, periplasmatic | D-Galacturonate [cytosol] + H+ [cytosol] ⇌ D-Galacturonate [periplasm] + H+ [periplasm] | several | - | - | -
D-Galacturonate diffusion extracellular to periplasm | D-Galacturonate [extracellular space] ⇌ D-Galacturonate [periplasm] | several | - | - | -
D-Galactose diffusion extracellular to periplasm | D-Galactose [extracellular space] ⇌ D-Galactose [periplasm] | several | - | - | -
D-galactose transport via ABC system, periplasmatic | ATP [cytosol] + D-Galactose [periplasm] + H2O [cytosol] → ADP [cytosol] + D-Galactose [cytosol] + H+ [cytosol] + phosphate [cytosol] | several | 3.6.3.17 | - | -
Galactose Transport (Uniport), periplasmatic | D-Galactose [periplasm] ⇌ D-Galactose [cytosol] | several | - | - | -
D-Galactose Transport via Proton Symport, periplasmatic | D-Galactose [periplasm] + 2 H+ [periplasm] → D-Galactose [cytosol] + 2 H+ [cytosol] | several | - | - | -
D-Glucosamine diffusion extracellular to periplasm | D-Glucosamine [extracellular space] ⇌ D-Glucosamine [periplasm] | several | - | - | -
D-glucosamine transport via PEP:Pyr PTS, periplasmatic | D-Glucosamine [periplasm] + Phosphoenolpyruvate [cytosol] → D-Glucosamine 6-phosphate [cytosol] + Pyruvate [cytosol] | several | - | - | -
gamma-butyrobetaine transport, periplasmatic | gamma-butyrobetaine [cytosol] → gamma-butyrobetaine [periplasm] | several | - | - | -
Glycocholate diffusion extracellular to periplasm | glycocholate [extracellular space] ⇌ glycocholate [periplasm] | several | - | - | -
glucuronide-conjugate of 3-methoxy-acetaminophen diffusion extracellular to periplasm | glucuronide-conjugate of 3-methoxy-acetaminophen [extracellular space] ⇌ glucuronide-conjugate of 3-methoxy-acetaminophen [periplasm] | several | - | - | -
Glucuronate transport in via proton symport glucuronide-conjugate of 3-methoxy-acetaminophen, periplasmatic | glucuronide-conjugate of 3-methoxy-acetaminophen [periplasm] + H+ [periplasm] → glucuronide-conjugate of 3-methoxy-acetaminophen [cytosol] + H+ [cytosol] | several | - | - | -
D-gluconate diffusion extracellular to periplasm | D-gluconate [extracellular space] ⇌ D-gluconate [periplasm] | several | - | - | -
D-gluconate transport via proton symport, reversible, periplasmatic | D-gluconate [periplasm] + H+ [periplasm] ⇌ D-gluconate [cytosol] + H+ [cytosol] | several | - | - | -
D-glucarate(2-) diffusion extracellular to periplasm | D-glucarate(2-) [extracellular space] ⇌ D-glucarate(2-) [periplasm] | several | - | - | -
glucarate transport in via proton symport, periplasmatic | D-glucarate(2-) [periplasm] + H+ [periplasm] ⇌ D-glucarate(2-) [cytosol] + H+ [cytosol] | several | - | - | -
D-glucuronate diffusion extracellular to periplasm | D-glucuronate [extracellular space] ⇌ D-glucuronate [periplasm] | several | - | - | -
glucuronate transport in via proton symport, periplasmatic | D-glucuronate [periplasm] + H+ [periplasm] ⇌ D-glucuronate [cytosol] + H+ [cytosol] | several | - | - | -
D-glucose diffusion extracellular to periplasm | D-glucose [extracellular space] ⇌ D-glucose [periplasm] | several | - | - | -
D-glucose transport via ABC system, periplasmatic | ATP [cytosol] + D-glucose [periplasm] + H2O [cytosol] → ADP [cytosol] + D-glucose [cytosol] + H+ [cytosol] + phosphate [cytosol] | several | 3.6.3.17 | - | -
D-glucose transport via PEP:Pyr PTS, periplasmatic | D-glucose [periplasm] + Phosphoenolpyruvate [cytosol] → D-Glucose 6-phosphate [cytosol] + Pyruvate [cytosol] | several | - | - | -
L-glutamine diffusion extracellular to periplasm | L-glutamine [extracellular space] ⇌ L-glutamine [periplasm] | several | - | - | -
L-glutamine transport via ABC system, periplasmatic | ATP [cytosol] + L-glutamine [periplasm] + H2O [cytosol] → ADP [cytosol] + L-glutamine [cytosol] + H+ [cytosol] + phosphate [cytosol] | several | 3.6.3.21 | - | -
L-glutamine reversible transport via proton symport, periplasmatic | L-glutamine [periplasm] + H+ [periplasm] ⇌ L-glutamine [cytosol] + H+ [cytosol] | several | - | - | -
Galantamine Glucuronide diffusion extracellular to periplasm | Galantamine Glucuronide [extracellular space] ⇌ Galantamine Glucuronide [periplasm] | several | - | - | -
Glucuronate transport in via proton symport Galantamine Glucuronide, periplasmatic | Galantamine Glucuronide [periplasm] + H+ [periplasm] → Galantamine Glucuronide [cytosol] + H+ [cytosol] | several | - | - | -
beta-glucuronidase reaction product export Galantamine, periplasmatic | Galantamine [cytosol] → Galantamine [periplasm] | several | - | - | -
Galantamine diffusion extracellular to periplasm | Galantamine [extracellular space] ⇌ Galantamine [periplasm] | several | - | - | -
L-glutamate diffusion extracellular to periplasm | L-glutamate [extracellular space] ⇌ L-glutamate [periplasm] | several | - | - | -
L-glutamate transport via ABC system, periplasmatic | ATP [cytosol] + L-glutamate [periplasm] + H2O [cytosol] → ADP [cytosol] + L-glutamate [cytosol] + H+ [cytosol] + phosphate [cytosol] | several | 3.6.3.21 | - | -
L-glutamate transport in via proton symport, periplasmatic | L-glutamate [periplasm] + H+ [periplasm] → L-glutamate [cytosol] + H+ [cytosol] | several | - | - | -
Major Facilitator (Mfs) Tcdb:2.A.18.6.3, periplasmatic | L-glutamate [periplasm] + Sodium [periplasm] → L-glutamate [cytosol] + Sodium [cytosol] | several | - | - | -
Glycyl-L-asparagine diffusion extracellular to periplasm | Glycyl-L-asparagine [extracellular space] ⇌ Glycyl-L-asparagine [periplasm] | several | - | - | -
Glycyl-L-asparagine transport via ABC system, periplasmatic | ATP [cytosol] + Glycyl-L-asparagine [periplasm] + H2O [cytosol] → ADP [cytosol] + Glycyl-L-asparagine [cytosol] + H+ [cytosol] + phosphate [cytosol] | several | - | - | -

Subsystem: Transport, periplasmatic